Metabolism of terpenoids and polyketides: Terpenoid backbone biosynthesis in an organism or community that the file does not name
Subsystem of iRJ1321_auto (svooss/iSO1949_N_oceanica-GEM), a genome-scale metabolic model of an organism or community that the file does not name. It holds 18 reactions and 19 genes.

reaction | equation | compartment | EC | gene rule | PMID
NanoG1422: farnesol dehydrogenase (nadp+) | NADP+ + (2E,6E)-Farnesol <=> H+ + Reduced nicotinamide adenine dinucleotide phosphate + 2-trans,6-trans-Farnesal | cytoplasm | 1.1.1.216 | Naga_100017g10 | -
NanoG1425: 1-deoxy-d-xylulose-5-phosphate reductoisomerase | H+ + Reduced nicotinamide adenine dinucleotide phosphate + 1-Deoxy-D-xylulose 5-phosphate <=> NADP+ + 2-C-Methyl-D-erythritol 4-phosphate | chloroplast | 1.1.1.267 | Naga_100955g2 | -
NanoG1423: 2-c-methyl-d-erythritol 4-phosphate cytidylyltransferase | H+ + Cytidine 5-triphosphate + 2-C-Methyl-D-erythritol 4-phosphate <=> Diphosphate + 4-(Cytidine 5-diphospho)-2-C-methyl-D-erythritol | chloroplast | 2.7.7.60 | Naga_100067g6 | -
NanoG1434: 4-(cytidine 5'-diphospho)-2-c-methyl-d-erythritol kinase | Adenosine 5-triphosphate + 4-(Cytidine 5-diphospho)-2-C-methyl-D-erythritol => H+ + Adenosine 5-diphosphate + 2-Phospho-4-(cytidine 5-diphospho)-2-C-methyl-D-erythritol | chloroplast | 2.7.1.148 | Naga_100247g7 | -
NanoG1435: 2-c-methyl-d-erythritol 2,4-cyclodiphosphate synthase | 2-Phospho-4-(cytidine 5-diphospho)-2-C-methyl-D-erythritol => Cytidine-5-monophosphate + 2-C-Methyl-D-erythritol 2,4-cyclodiphosphate | chloroplast | 4.6.1.12 | Naga_100484g5 | -
NanoG1428: (E)-4-hydroxy-3-methylbut-2-enyl-diphosphate synthase | H+ + 2 Reduced ferredoxin + 2-C-Methyl-D-erythritol 2,4-cyclodiphosphate => 2 Oxidized ferredoxin + H2O + 1-Hydroxy-2-methyl-2-butenyl 4-diphosphate | chloroplast | 1.17.7.1 | Naga_102438g1 | -
NanoG1431: isopentenyl-diphosphate:ferredoxin oxidoreductase | H+ + Reduced nicotinamide adenine dinucleotide phosphate + 1-Hydroxy-2-methyl-2-butenyl 4-diphosphate => H2O + NADP+ + Isopentenyl diphosphate | chloroplast | - | Naga_100079g5 | -
NanoG1427: isopentenyl-diphosphate delta-isomerase | 2-Isopentenyl diphosphate <=> Isopentenyl diphosphate | chloroplast | 5.3.3.2 | Naga_100093g4 or Naga_100015g76 | -
NanoG1429: geranylgeranyl diphosphate synthase | Isopentenyl diphosphate + Farnesyl diphosphate => Diphosphate + Geranylgeranyl diphosphate | chloroplast | 2.5.1.29 | Naga_100014g62 or Naga_100002g113 | -
NanoG1424: geranylgeranyl diphosphate reductase | 3 H+ + 3 Reduced nicotinamide adenine dinucleotide phosphate + Geranylgeranyl diphosphate <=> 3 NADP+ + Phytyl diphosphate | chloroplast | 1.3.1.83 | Naga_100207g6 | -
NanoG1437: (2e,6e)-farnesyl diphosphate synthase | Isopentenyl diphosphate + Geranyl diphosphate => Diphosphate + Farnesyl diphosphate | chloroplast | 2.5.1.10 | Naga_100019g42 or Naga_100002g113 | -
NanoG1439: dimethylallyltranstransferase | 2-Isopentenyl diphosphate + Isopentenyl diphosphate => Diphosphate + Geranyl diphosphate | chloroplast | 2.5.1.1 | Naga_100813g4 or Naga_100072g15 or Naga_100004g170 or Naga_100002g113 | -
NanoG1432: 1-hydroxy-2-methyl-2-(E)-butenyl 4-diphosphate reductase | H+ + Reduced nicotinamide adenine dinucleotide phosphate + 1-Hydroxy-2-methyl-2-butenyl 4-diphosphate => H2O + NADP+ + 2-Isopentenyl diphosphate | chloroplast | - | Naga_100079g5 | -
NanoG1426: isopentenyl-diphosphate delta-isomerase | 2-Isopentenyl diphosphate <=> Isopentenyl diphosphate | cytoplasm | 5.3.3.2 | Naga_100093g4 or Naga_100015g76 | -
NanoG1433: ditrans,polycis-undecaprenyl-diphosphate synthase [(2e,6e)-farnesyl-diphosphate specific] | Farnesyl diphosphate + 8 Isopentenyl diphosphate => 8 Diphosphate + Undecaprenyl diphosphate | cytoplasm | 2.5.1.31 | Naga_101465g1 or Naga_100092g12 | -
NanoG1436: (2e,6e)-farnesyl diphosphate synthase | Isopentenyl diphosphate + Geranyl diphosphate => Diphosphate + Farnesyl diphosphate | cytoplasm | 2.5.1.10 | Naga_100019g42 or Naga_100002g113 | -
NanoG1438: dimethylallyltranstransferase | 2-Isopentenyl diphosphate + Isopentenyl diphosphate => Diphosphate + Geranyl diphosphate | cytoplasm | 2.5.1.1 | Naga_100813g4 or Naga_100072g15 or Naga_100004g170 or Naga_100002g113 | -
NanoG1430: farnesylcysteine lyase | H2O + Oxygen + S-(2E,6E)-Farnesyl-L-cysteine => L-Cysteine + Hydrogen peroxide + 2-trans,6-trans-Farnesal | cytoplasm | 1.8.3.6 | Naga_100008g14 | -

Genes: Naga_100017g10, Naga_100067g6, Naga_100207g6, Naga_100955g2, Naga_100093g4, Naga_100015g76, Naga_102438g1, Naga_100014g62, Naga_100002g113, Naga_100008g14, Naga_100079g5, Naga_101465g1, Naga_100092g12, Naga_100247g7, Naga_100484g5, Naga_100019g42, Naga_100813g4, Naga_100072g15, Naga_100004g170